Brevundimonas-naejangsanensis (paromita98/RECONSTRUCTION-OF-GENOME-SCALE-METABOLIC-MODEL): pyruvate fermentation to (R)-acetoin II
Organism: Brevundimonas naejangsanensis
7 reactions and 2 genes.

1. pyruvate:pyruvate acetaldehydetransferase (decarboxylating) (rxn00003_c0), EC 2.2.1.6, 4.1.3.18
   H+ + 2 Pyruvate → CO2 + ALCTT  (cytosol)
   Genes: NZ_CP032707_1_1284539_1282872
   KEGG R00006; MetaNetX MNXR106335

2. 2-Acetolactate pyruvate-lyase (carboxylating) (rxn02185_c0), EC 2.2.1.6, 4.1.3.18
   ALCTT + TPP ⇌ Pyruvate + 2-Hydroxyethyl-ThPP  (cytosol)
   Genes: NZ_CP032707_1_1284539_1282872
   KEGG R03050; MetaNetX MNXR107912

3. pyruvate:thiamin diphosphate acetaldehydetransferase (decarboxylating) (rxn00011_c0), EC 2.2.1.6, 4.1.3.18
   H+ + Pyruvate + TPP → CO2 + 2-Hydroxyethyl-ThPP  (cytosol)
   Genes: NZ_CP032707_1_1284539_1282872 and NZ_CP032707_1_1406975_1405965
   KEGG R00014; MetaNetX MNXR102428

4. (S)-2-Aceto-2-hydroxybutanoate pyruvate-lyase (carboxylating) (rxn03194_c0), EC 2.2.1.6, 4.1.3.18
   2-Hydroxyethyl-ThPP + 2-Oxobutyrate ⇌ TPP + 2-Aceto-2-hydroxybutanoate  (cytosol)
   Genes: NZ_CP032707_1_1284539_1282872

5. (S)-2-Acetolactate pyruvate-lyase (carboxylating) (rxn15491_c0), EC 2.2.1.6, 4.1.3.18
   TPP + (2S)-2-hydroxy-2-methyl-3-oxobutanoate ⇌ Pyruvate + 2-Hydroxyethyl-ThPP  (cytosol)
   Genes: NZ_CP032707_1_1284539_1282872

6. pyruvate:2-oxobutanoate acetaldehydetransferase (decarboxylating) (rxn08043_c0), EC 2.2.1.6, 4.1.3.18
   H+ + Pyruvate + 2-Oxobutyrate → CO2 + 2-Aceto-2-hydroxybutanoate  (cytosol)
   Genes: NZ_CP032707_1_1284539_1282872

7. pyruvate:pyruvate acetaldehydetransferase (decarboxylating) (rxn15021_c0), EC 2.2.1.6, 4.1.3.18
   H+ + 2 Pyruvate → CO2 + (2S)-2-hydroxy-2-methyl-3-oxobutanoate  (cytosol)
   Genes: NZ_CP032707_1_1284539_1282872

Genes: NZ_CP032707_1_1284539_1282872, NZ_CP032707_1_1406975_1405965